One subsystem of GCA_900447045.1 (dienerlab/2026_strain_course), a genome-scale metabolic model of an organism or community that the file does not name: 8 reactions and 5 genes.

reaction | equation | compartment | EC | gene rule | PMID
4-hydroxybenzaldehyde:NAD+ oxidoreductase | H2O + NAD + p-Hydroxybenzaldehyde <-> 2 H+ + NADH + 4-Hydroxybenzoate | cytosol | 1.2.1.28 | UAWH01000005_1_106 | -
Benzaldehyde:NAD+ oxidoreductase | H2O + NAD + Benzaldehyde <-> 2 H+ + NADH + Benzoate | cytosol | 1.2.1.28 | - | -
Phenylethylalcohol:NAD+ oxidoreductase | NAD + 2-phenylethanol <-> H+ + NADH + alpha-Tolualdehyde | cytosol | 1.1.1.1 | UAWH01000005_1_45 or UAWH01000014_1_1129 or UAWH01000014_1_374 or UAWH01000015_1_331 | -
4-Hydroxyphenylethanol:NAD+ oxidoreductase | NAD + Tyrosol <-> H+ + NADH + 4-Hydroxyphenylacetaldehyde | cytosol | 1.1.1.1 | UAWH01000005_1_45 or UAWH01000014_1_1129 or UAWH01000014_1_374 or UAWH01000015_1_331 | -
p-Methylbenzaldehyde:NADP+ oxidoreductase | H2O + NADP + p-Tolualdehyde <-> 2 H+ + NADPH + Toluate | cytosol | 1.2.1.7 | UAWH01000005_1_106 | -
rxn03934 | H2O + NADP + o-Tolualdehyde <-> 2 H+ + NADPH + o-Toluate | cytosol | 1.2.1.7 | UAWH01000005_1_106 | -
rxn03935 | H2O + NADP + m-Tolualdehyde <-> 2 H+ + NADPH + m-toluate | cytosol | 1.2.1.7 | UAWH01000005_1_106 | -
3-hydroxybenzaldehyde:NAD+ oxidoreductase | H2O + NAD + 3-Hydroxybenzaldehyde <-> 2 H+ + NADH + 3-Hydroxybenzoate | cytosol | 1.2.1.28 | UAWH01000005_1_106 | -

Subsystem: 3-chlorotoluene degradation II